One subsystem of Lreu_merged_gapfiled (Lactobacillus_reuteri_MM41A_GEM), a genome-scale metabolic model of Limosilactobacillus reuteri: 76 reactions and 65 genes.
The model file names no subsystems; reactions are grouped by the subsystem or pathway that their identifiers have in BiGG, VMH, KEGG or MetaCyc, so a group may be only a fragment of its pathway.

reaction | equation | compartment | EC | gene rule | PMID
Adenylate kinase | AMP + ATP <-> 2 ADP | cytosol | 2.7.4.3 | MBLCLPDI_01614 | -
ADPribose diphosphatase | ADPribose + H2O -> AMP + 2 H+ + Alpha-D-Ribose 5-phosphate | cytosol | 3.6.1.13 | (MBLCLPDI_00682 or LLMG_RS10755_missing) or (lp_1790_missing or lp_2762_missing or MBLCLPDI_00682) | -
Cytosine deaminase | Cytosine + H2O + H+ -> Ammonium + Uracil | cytosol | 3.5.4.1 | MBLCLPDI_00354 or MBLCLPDI_00276 | -
Uracil phosphoribosyltransferase | 5-Phospho-alpha-D-ribose 1-diphosphate + Uracil -> Diphosphate + UMP | cytosol | 2.4.2.9 | MBLCLPDI_00505 | -
UMP kinase | ATP + UMP -> ADP + UDP | cytosol | 2.7.4.14, 2.7.4.22, 2.7.4.4 | MBLCLPDI_00850 or MBLCLPDI_00771 | -
5'-nucleotidase (UMP) | H2O + UMP -> Phosphate + Uridine | cytosol | 3.1.3.5 | b4374_missing or b2744_missing or MBLCLPDI_00614 | -
Uridine kinase  ATPUridine | ATP + Uridine -> ADP + H+ + UMP | cytosol | 2.7.1.213, 2.7.1.48 | MBLCLPDI_01350 | -
Uridine kinase (GTP:Uridine) | GTP + Uridine -> GDP + H+ + UMP | cytosol | 2.7.1.48 | MBLCLPDI_01350 | -
Deoxyuridine phosphorylase | Deoxyuridine + Phosphate <-> 2-Deoxy-D-ribose 1-phosphate + Uracil | cytosol | 2.4.2.1, 2.4.2.2, 2.4.2.3, 2.4.2.4 | MBLCLPDI_00119 or MBLCLPDI_00120 | -
Purine-nucleoside phosphorylase (Deoxyadenosine) | Deoxyadenosine + Phosphate <-> 2-Deoxy-D-ribose 1-phosphate + Adenine | cytosol | 2.4.2.1 | MBLCLPDI_00120 | -
Purine-nucleoside phosphorylase (Deoxyguanosine) | Deoxyguanosine + Phosphate <-> 2-Deoxy-D-ribose 1-phosphate + Guanine | cytosol | 2.4.2.1, 2.4.2.4 | b2407_missing or MBLCLPDI_00120 | -
Purine-nucleoside phosphorylase (Deoxyinosine) | Deoxyinosine + Phosphate <-> 2-Deoxy-D-ribose 1-phosphate + Hypoxanthine | cytosol | 2.4.2.1, 2.4.2.4 | MBLCLPDI_00120 or b2407_missing | -
Thymidine phosphorylase | Phosphate + Thymidine <-> 2-Deoxy-D-ribose 1-phosphate + Thymine | cytosol | 2.4.2.2, 2.4.2.4 | MBLCLPDI_00119 | -
Hypoxanthine phosphoribosyltransferase (Hypoxanthine) | Hypoxanthine + 5-Phospho-alpha-D-ribose 1-diphosphate -> IMP + Diphosphate | cytosol | 2.4.2.8 | (LLMG_RS05050_missing or MBLCLPDI_00285) or (b0238_missing or MBLCLPDI_00285) | -
Purine-nucleoside phosphorylase (Inosine) | Inosine + Phosphate <-> Hypoxanthine + Alpha-D-Ribose 1-phosphate | cytosol | 2.4.2.1, 2.4.2.15 | b2407_missing or MBLCLPDI_00120 | -
Purine-nucleoside phosphorylase (Adenosine) | Adenosine + Phosphate <-> Adenine + Alpha-D-Ribose 1-phosphate | cytosol | 2.4.2.1 | MBLCLPDI_00120 | -
Purine-nucleoside phosphorylase (Guanosine) | Guanosine + Phosphate <-> Guanine + Alpha-D-Ribose 1-phosphate | cytosol | 2.4.2.1, 2.4.2.15 | b2407_missing or MBLCLPDI_00120 | -
Guanine phosphoribosyltransferase | Guanine + 5-Phospho-alpha-D-ribose 1-diphosphate -> GMP + Diphosphate | cytosol | 2.4.2.22, 2.4.2.7, 2.4.2.8 | (LLMG_RS05050_missing or MBLCLPDI_00285) or (MBLCLPDI_00285 or b0238_missing) | -
Guanylate kinase (GMP:ATP) | ATP + GMP <-> ADP + GDP | cytosol | 2.7.4.8 | MBLCLPDI_01308 or MBLCLPDI_01794 | -
5'-nucleotidase (GMP) | GMP + H2O -> Guanosine + Phosphate | cytosol | 3.1.3.5 | b2361_missing or b2744_missing or b3399_missing or MBLCLPDI_00614 | -
Purine-nucleoside phosphorylase (Xanthosine) | Phosphate + Xanthosine <-> Alpha-D-Ribose 1-phosphate + Xanthine | cytosol | 2.4.2.-, 2.4.2.1 | MBLCLPDI_00120 | -
Xanthine phosphoribosyltransferase | 5-Phospho-alpha-D-ribose 1-diphosphate + Xanthine -> Diphosphate + Xanthosine 5'-phosphate | cytosol | 2.4.2.22, 2.4.2.8 | MBLCLPDI_01599 | -
Dihydrouracil dehydrogenase (NAD) | 5,6-dihydrouracil + Nicotinamide adenine dinucleotide <-> H+ + Nicotinamide adenine dinucleotide - reduced + Uracil | cytosol | 1.3.1.1 | MBLCLPDI_01446 and MBLCLPDI_01447 | -
Cytidylate kinase (CMP) | ATP + CMP <-> ADP + CDP | cytosol | 2.7.4.14, 2.7.4.25 | MBLCLPDI_00850 | -
Nucleoside-diphosphate kinase (ATP:CDP) | ATP + CDP <-> ADP + CTP | cytosol | 2.7.4.6 | MBLCLPDI_00839 or (MBLCLPDI_00219 or MBLCLPDI_01614) | -
Ribonucleoside triphosphate reductase  CTP | CTP + Reduced thioredoxin -> DCTP + H2O + Oxidized thioredoxin | cytosol | 1.17.4.2 | (LLMG_RS07755_missing or MBLCLPDI_01454) or (MBLCLPDI_01918 or MBLCLPDI_01454) | -
Nucleoside-diphosphate kinase (ATP:dCDP) | ATP + DCDP <-> ADP + DCTP | cytosol | 2.7.4.6 | MBLCLPDI_01614 or MBLCLPDI_00219 | -
Nucleoside-triphosphatase (CTP) | CTP + H2O -> CDP + H+ + Phosphate | cytosol | 3.6.1.15, 3.6.1.5 | MBLCLPDI_01300 | -
Ribonucleoside-diphosphate reductase (CDP) | CDP + Reduced thioredoxin -> DCDP + H2O + Oxidized thioredoxin | cytosol | 1.17.4.1 | MBLCLPDI_00352 and MBLCLPDI_00351 | -
Cytidylate kinase (dCMP) | ATP + DCMP <-> ADP + DCDP | cytosol | 2.7.4.13, 2.7.4.14, 2.7.4.25 | MBLCLPDI_00850 | -
Ribonucleoside-diphosphate reductase (CDP) (glutaredoxin) | CDP + Glutaredoxin (reduced) -> DCDP + Glutaredoxin (oxidized) + H2O | cytosol | - | (MBLCLPDI_00351 and MBLCLPDI_00352 and b1064_missing) or (b0849_missing and MBLCLPDI_00351 and MBLCLPDI_00352) or (MBLCLPDI_00351 and MBLCLPDI_00352 and b3610_missing) or (MBLCLPDI_00351 and MBLCLPDI_00352 and b1654_missing) | -
Ribonucleoside-triphosphate reductase (CTP) (flavodoxin) | CTP + 2 Flavodoxin reduced + 2 H+ -> DCTP + 2 Flavodoxin semi oxidized + H2O | cytosol | - | (b2895_missing and MBLCLPDI_01454) or (MBLCLPDI_01454 and b3924_missing and b0684_missing and MBLCLPDI_01453) or (MBLCLPDI_01454 and b3924_missing and b2895_missing and MBLCLPDI_01453) or (b0684_missing and MBLCLPDI_01454) | -
Deoxyadenylate kinase | ATP + DAMP <-> ADP + DADP | cytosol | 2.7.4.11, 2.7.4.13, 2.7.4.3 | MBLCLPDI_01614 | -
Nucleoside-diphosphate kinase (ATP:dADP) | ATP + DADP <-> ADP + DATP | cytosol | 2.7.4.6 | MBLCLPDI_01614 or MBLCLPDI_00219 | -
Deoxyuridine kinase (ATP:Deoxyuridine) | ATP + Deoxyuridine -> ADP + DUMP + H+ | cytosol | 2.7.1.145, 2.7.1.21 | MBLCLPDI_00500 | -
Uridylate kinase (dUMP) | ATP + DUMP -> ADP + DUDP | cytosol | 2.7.4.13, 2.7.4.4, 2.7.4.9 | MBLCLPDI_00771 | -
Nucleoside-diphosphate kinase (ATP:dUDP) | ATP + DUDP <-> ADP + DUTP | cytosol | 2.7.4.6 | MBLCLPDI_01614 or MBLCLPDI_00219 | -
DUTP diphosphatase | DUTP + H2O -> DUMP + H+ + Diphosphate | cytosol | 3.6.1.-, 3.6.1.23, 3.6.1.9 | LLMG_RS04195_missing or MBLCLPDI_00327 | -
Thymidylate synthase | DUMP + 5,10-Methylenetetrahydrofolate -> 7,8-Dihydrofolate + DTMP | cytosol | 2.1.1.45 | MBLCLPDI_00857 | -
DTMP kinase | ATP + DTMP <-> ADP + DTDP | cytosol | 2.7.4.12, 2.7.4.13, 2.7.4.9 | MBLCLPDI_00359 | -
Nucleoside-diphosphate kinase (ATP:dTDP) | ATP + DTDP <-> ADP + DTTP | cytosol | 2.7.4.6 | MBLCLPDI_01614 or MBLCLPDI_00219 | -
Nucleoside-diphosphate kinase (ATP:GDP) | ATP + GDP <-> ADP + GTP | cytosol | 2.7.4.6 | MBLCLPDI_00839 or (MBLCLPDI_01614 or MBLCLPDI_00219) | -
Nicotinate-nucleotide adenylyltransferase | ATP + H+ + Nicotinate D-ribonucleotide -> Deamino-NAD+ + Diphosphate | cytosol | 2.7.7.1, 2.7.7.18 | LLMG_RS01240_missing or MBLCLPDI_01370 | -
Ribonucleoside-diphosphate reductase (ADP) | ADP + Reduced thioredoxin -> DADP + H2O + Oxidized thioredoxin | cytosol | 1.17.4.1 | MBLCLPDI_00352 and MBLCLPDI_00351 | -
Ribonucleoside-diphosphate reductase (GDP) | GDP + Reduced thioredoxin -> DGDP + H2O + Oxidized thioredoxin | cytosol | 1.17.4.1 | MBLCLPDI_00352 and MBLCLPDI_00351 | -
Nucleoside-diphosphate kinase (ATP:dGDP) | ATP + DGDP <-> ADP + DGTP | cytosol | 2.7.4.6 | MBLCLPDI_01614 or MBLCLPDI_00219 | -
Deoxyguanylate kinase (dGMP:ATP) | ATP + DGMP <-> ADP + DGDP | cytosol | 2.7.4.12, 2.7.4.13, 2.7.4.8 | MBLCLPDI_01308 | -
Ribonucleoside-diphosphate reductase (UDP) | Reduced thioredoxin + UDP -> DUDP + H2O + Oxidized thioredoxin | cytosol | 1.17.4.1 | MBLCLPDI_00352 and MBLCLPDI_00351 | -
Ribonucleoside triphosphate reductase  ATP | ATP + Reduced thioredoxin -> DATP + H2O + Oxidized thioredoxin | cytosol | 1.17.4.2 | (LLMG_RS07755_missing or MBLCLPDI_01454) or (MBLCLPDI_01918 or MBLCLPDI_01454) | -
Ribonucleoside triphosphate reductase  GTP | GTP + Reduced thioredoxin -> DGTP + H2O + Oxidized thioredoxin | cytosol | 1.17.4.2 | (LLMG_RS07755_missing or MBLCLPDI_01454) or (MBLCLPDI_01918 or MBLCLPDI_01454) | -
Thymidine kinase (ATP:thymidine) | ATP + Thymidine -> ADP + DTMP + H+ | cytosol | 2.7.1.145, 2.7.1.21 | MBLCLPDI_00500 | -
Adentylate kinase (ITP) | AMP + ITP <-> ADP + IDP | cytosol | - | MBLCLPDI_01614 | -
5'-nucleotidase (CMP) | CMP + H2O -> Cytidine + Phosphate | cytosol | 3.1.3.5, 3.1.3.91 | b2744_missing or MBLCLPDI_00614 | -
ATP:cytidine 5'-phosphotransferase | ATP + Cytidine -> ADP + CMP + H+ | cytosol | 2.7.1.213, 2.7.1.48 | MBLCLPDI_01350 | -
Cytidine kinase (GTP) | Cytidine + GTP -> CMP + GDP + H+ | cytosol | 2.7.1.213, 2.7.1.48 | MBLCLPDI_01350 | -
Nucleoside-diphosphate kinase (ATP:UDP) | ATP + UDP <-> ADP + UTP | cytosol | 2.7.4.6 | MBLCLPDI_01614 or MBLCLPDI_00219 | -
Ribonucleoside triphosphate reductase  UTP | Reduced thioredoxin + UTP -> DUTP + H2O + Oxidized thioredoxin | cytosol | 1.17.4.2 | (LLMG_RS07755_missing or MBLCLPDI_01454) or (MBLCLPDI_01918 or MBLCLPDI_01454) | -
Ribonucleoside-triphosphate reductase (UTP) (flavodoxin) | 2 Flavodoxin reduced + 2 H+ + UTP -> DUTP + 2 Flavodoxin semi oxidized + H2O | cytosol | - | (b0684_missing and MBLCLPDI_01454) or (MBLCLPDI_01454 and b3924_missing and b0684_missing and MBLCLPDI_01453) or (MBLCLPDI_01454 and b3924_missing and b2895_missing and MBLCLPDI_01453) or (b2895_missing and MBLCLPDI_01454) | -
5'-nucleotidase (AMP) | AMP + H2O -> Adenosine + Phosphate | cytosol | 3.1.3.5 | b3399_missing or b2744_missing or b2361_missing or MBLCLPDI_00614 | -
Adenosine deaminase | Adenosine + H2O + H+ -> Inosine + Ammonium | cytosol | 3.5.4.4 | MBLCLPDI_00354 or LLMG_RS01565_missing | -
Inosine hydrolase | H2O + Inosine -> Hypoxanthine + D-Ribose | cytosol | 3.2.2.1, 3.2.2.2, 3.2.2.8 | MBLCLPDI_01814 or lp_2825_missing or MBLCLPDI_00108 | -
Adenosine kinase | Adenosine + ATP -> ADP + AMP + H+ | cytosol | 2.7.1.20, 2.7.1.74 | MBLCLPDI_01614 | -
Nucleoside-triphosphatase (GTP) | GTP + H2O -> GDP + H+ + Phosphate | cytosol | 3.6.1.15, 3.6.1.5, 3.6.5.1, 3.6.5.2, 3.6.5.3, 3.6.5.4, 3.6.5.5, 3.6.5.6 | b3590_missing or b2918_missing or b4352_missing or MBLCLPDI_01300 or b2727_missing or b2173_missing or MBLCLPDI_01784 | -
Adentylate kinase (GTP) | AMP + GTP <-> ADP + GDP | cytosol | 2.7.4.10, 2.7.4.4 | MBLCLPDI_01614 | -
Xanthosine hydrolase | H2O + Xanthosine -> D-Ribose + Xanthine | cytosol | 3.2.2.1 | MBLCLPDI_01814 or lp_2825_missing or MBLCLPDI_00108 | -
Ribonucleoside-diphosphate reductase (UDP) (glutaredoxin) | Glutaredoxin (reduced) + UDP -> DUDP + Glutaredoxin (oxidized) + H2O | cytosol | - | (MBLCLPDI_00351 and MBLCLPDI_00352 and b1654_missing) or (b0849_missing and MBLCLPDI_00351 and MBLCLPDI_00352) or (MBLCLPDI_00351 and MBLCLPDI_00352 and b3610_missing) or (MBLCLPDI_00351 and MBLCLPDI_00352 and b1064_missing) | -
Ribonucleoside-diphosphate reductase (ADP) (glutaredoxin) | ADP + Glutaredoxin (reduced) -> DADP + Glutaredoxin (oxidized) + H2O | cytosol | - | (b0849_missing and MBLCLPDI_00351 and MBLCLPDI_00352) or (MBLCLPDI_00351 and MBLCLPDI_00352 and b1064_missing) or (MBLCLPDI_00351 and MBLCLPDI_00352 and b3610_missing) or (MBLCLPDI_00351 and MBLCLPDI_00352 and b1654_missing) | -
Ribonucleoside-diphosphate reductase (GDP) (glutaredoxin) | GDP + Glutaredoxin (reduced) -> DGDP + Glutaredoxin (oxidized) + H2O | cytosol | - | (MBLCLPDI_00351 and MBLCLPDI_00352 and b1654_missing) or (b0849_missing and MBLCLPDI_00351 and MBLCLPDI_00352) or (MBLCLPDI_00351 and MBLCLPDI_00352 and b1064_missing) or (MBLCLPDI_00351 and MBLCLPDI_00352 and b3610_missing) | -
Nucleoside triphosphate pyrophosphorylase (itp) | H2O + ITP -> H+ + IMP + Diphosphate | cytosol | 3.6.1.-, 3.6.1.8, 3.6.1.9 | MBLCLPDI_00592 | -
Nucleoside triphosphate pyrophosphorylase (ditp) | DITP(4-) + H2O -> DIMP + H+ + Diphosphate | cytosol | 3.6.1.-, 3.6.1.66 | MBLCLPDI_00592 | -
Nucleoside triphosphate pyrophosphorylase (xtp) | H2O + XTP -> H+ + Diphosphate + Xanthosine 5'-phosphate | cytosol | 3.6.1.-, 3.6.1.66 | MBLCLPDI_00592 | -
Nucleoside-triphosphatase (ITP) | H2O + ITP -> H+ + IDP + Phosphate | cytosol | 3.6.1.-, 3.6.1.5 | MBLCLPDI_01300 or b4394_missing | -
Malonic semialdehyde reductase | H+ + Malonate semialdehyde + Nicotinamide adenine dinucleotide phosphate - reduced -> 3-Hydroxypropanoate + Nicotinamide adenine dinucleotide phosphate | cytosol | 1.1.1.-, 1.1.1.298 | b1008_missing or MBLCLPDI_00742 | -
Ribonucleoside-triphosphate reductase (ATP) (flavodoxin) | ATP + 2 Flavodoxin reduced + 2 H+ -> DATP + 2 Flavodoxin semi oxidized + H2O | cytosol | - | (b0684_missing and MBLCLPDI_01454) or (MBLCLPDI_01454 and b3924_missing and b0684_missing and MBLCLPDI_01453) or (MBLCLPDI_01454 and b3924_missing and b2895_missing and MBLCLPDI_01453) or (b2895_missing and MBLCLPDI_01454) | -
Ribonucleoside-triphosphate reductase (GTP) (flavodoxin) | 2 Flavodoxin reduced + GTP + 2 H+ -> DGTP + 2 Flavodoxin semi oxidized + H2O | cytosol | - | (MBLCLPDI_01454 and b3924_missing and b0684_missing and MBLCLPDI_01453) or (MBLCLPDI_01454 and b3924_missing and b2895_missing and MBLCLPDI_01453) or (b2895_missing and MBLCLPDI_01454) or (b0684_missing and MBLCLPDI_01454) | -
Ap4A synthetase | 2 ATP + H+ -> P1,P4-Bis(5'-adenosyl) tetraphosphate + Diphosphate | cytosol | 2.7.7.- | MBLCLPDI_00289 | -

Genes: MBLCLPDI_00354, LLMG_RS01565_missing, MBLCLPDI_01614, MBLCLPDI_00682, LLMG_RS10755_missing, lp_1790_missing, lp_2762_missing, MBLCLPDI_00276, MBLCLPDI_01350, MBLCLPDI_00850, MBLCLPDI_00359, MBLCLPDI_00500, LLMG_RS04195_missing, MBLCLPDI_00327, MBLCLPDI_01308, MBLCLPDI_01794, LLMG_RS05050_missing, MBLCLPDI_00285, b0238_missing, MBLCLPDI_00839, MBLCLPDI_00219, LLMG_RS01240_missing, MBLCLPDI_01370, MBLCLPDI_00120, b2407_missing, MBLCLPDI_00352, MBLCLPDI_00351, LLMG_RS07755_missing, MBLCLPDI_01454, MBLCLPDI_01918, MBLCLPDI_00119, MBLCLPDI_00505, MBLCLPDI_00771, MBLCLPDI_01599, MBLCLPDI_00857, b4374_missing, b2744_missing, MBLCLPDI_00614, b2361_missing, b3399_missing, b3590_missing, b2918_missing, b4352_missing, MBLCLPDI_01300, b2727_missing, b2173_missing, MBLCLPDI_01784, MBLCLPDI_01814, lp_2825_missing, MBLCLPDI_00108, b1064_missing, b0849_missing, b3610_missing, b1654_missing, MBLCLPDI_00592, b4394_missing, MBLCLPDI_01446, MBLCLPDI_01447, b1008_missing, MBLCLPDI_00742, b0684_missing, b3924_missing, MBLCLPDI_01453, b2895_missing, MBLCLPDI_00289

Subsystem: Nucleotide Salvage Pathway